Glutathione metabolism in Pseudomonas putida KT2440
Subsystem of Pseudomonas_SEED_model (Devlin-Moyer/macaw), a genome-scale metabolic model of Pseudomonas putida KT2440. It holds 8 reactions and 14 genes.
The model file names no subsystems; reactions are grouped by the subsystem or pathway that their identifiers have in BiGG, VMH, KEGG or MetaCyc, so a group may be only a fragment of its pathway.

reaction | equation | compartment | EC | gene rule | PMID
rxn00186_c0: 5 oxo L proline amidohydrolase ATP hydrolysing | 2 H2O + ATP + 5-Oxoproline -> ADP + Phosphate + L-Glutamate + H+ | cytosol_0 | 3.5.2.9 | PP_2196 | -
rxn00646_c0: L-Glutamate:L-cysteine gamma-ligase (ADP-forming) | ATP + L-Glutamate + L-Cysteine -> ADP + Phosphate + H+ + gamma-Glutamylcysteine | cytosol_0 | 6.3.2.2 | PP_0243 | -
rxn00351_c0: gamma-L-Glutamyl-L-cysteine:glycine ligase (ADP-forming) | ATP + Glycine + gamma-Glutamylcysteine -> ADP + Phosphate + GSH + H+ | cytosol_0 | 6.3.2.3 | PP_4993 | -
rxn00205_c0: Glutathione:hydrogen-peroxide oxidoreductase | H2O2 + 2 GSH -> 2 H2O + Oxidized glutathione | cytosol_0 | 1.11.1.9 | (PP_1686 or PP_0777 or PP_1874) or (PP_0777 or PP_1686 or PP_1874) | -
rxn00086_c0: glutathione:NADP+ oxidoreductase | NADP + 2 GSH <-> NADPH + H+ + Oxidized glutathione | cytosol_0 | 1.6.4.2, 1.8.1.7 | PP_3819 | -
rxn06060_c0: Thiosulfate:thiol sulfurtransferase | 2 GSH + H2S2O3 <-> H+ + Sulfite + Oxidized glutathione + H2S | cytosol_0 | 2.8.1.3 | PP_4350 or PP_2435 | -
rxn00350_c0: glutathione gamma glutamylaminopeptidase | H2O + GSH <-> L-Glutamate + Cys-Gly | cytosol_0 | 2.3.2.2, 3.4.19.13 | PP_4659 or PP_3535 | -
rxn00650_c0: L cysteinylglycine dipeptidase | H2O + Cys-Gly <-> Glycine + L-Cysteine | cytosol_0 | 3.4.11.1, 3.4.11.2, 3.4.11.23 | PP_1590 or PP_0980 or PP_2017 | -

Genes: PP_4993, PP_0243, PP_1590, PP_0980, PP_2017, PP_1686, PP_0777, PP_1874, PP_4659, PP_3535, PP_3819, PP_2196, PP_4350, PP_2435